S80_minglc_871_04-11-2021 (andreas-wagner-uzh/community-assembly-2022): Primary bile acid biosynthesis
Organism: an organism or community that the file does not name
3 reactions.
The model file names no subsystems; reactions are grouped by the subsystem or pathway that their identifiers have in BiGG, VMH, KEGG or MetaCyc, so a group may be only a fragment of its pathway.

reaction | equation | compartment | EC | gene rule | PMID
Glycochenodeoxycholate amidohydrolase | H2O + Chenodeoxyglycocholate => Glycine + Chenodeoxycholate | cytosol | - | - | -
R08758 | 5beta-Cholestane-3alpha,7alpha,26-triol => 2 H+ + 3alpha,7alpha-Dihydroxy-5beta-cholestan-26-al | cytosol | - | - | -
3alpha,7alpha-dihydroxy-5beta-cholestanate,NADPH:oxygenoxidoreductase (26-hydroxylating) | NADPH + O2 + H+ + 3alpha,7alpha-Dihydroxy-5beta-cholestan-26-al => H2O + NADP + 3alpha,7alpha-Dihydroxy-5beta-cholestanate | cytosol | - | - | -